Exchange and demand reactions in Escherichia coli str. K-12 substr. MG1655
Subsystem of iJO1366 (lolmomarchal/BMI_206_project), a genome-scale metabolic model of Escherichia coli str. K-12 substr. MG1655. It holds 330 reactions.

Boundary reactions, cytoplasm, leaves the system: p-cresol; 5-deoxy-D-ribose; ammonioacetaldehyde; S-adenosyl-4-methylthio-2-oxobutanoate; (2R,4S)-2-methyltetrahydrofuran-2,3,3,4-tetrol; oxamate.
Boundary reactions, extracellular, leaves the system: (R)-propane-1,2-diol; (S)-propane-1,2-diol; 1,4-alpha-D-glucan; cadaverine(2+); 2',3'-cyclic AMP(1-); 2',3'-cyclic CMP(1-); 2',3'-cyclic GMP(1-); 2',3'-cyclic UMP(1-); 2,3-diaminopropionate; meso-2,6-diaminopimelic acid dizwitterion; 2-dehydro-3-deoxy-D-gluconate; 3,4-dihydroxyphenylacetaldehyde; 3'-AMP(2-); 3'-CMP(2-); guanosine 3'-monophosphate(2-); trans-3-coumarate; 3-hydroxypropionate; 3-(3-hydroxyphenyl)propanoate; 3'-UMP(2-); gamma-aminobutyric acid; (4-hydroxyphenyl)acetaldehyde; 5-dehydro-D-gluconate; S-methyl-5-thio-D-ribofuranose; L-alanyl-D-glutamate(1-); L-alanine-D-glutamate-meso-2,6-diaminoheptanedioate; L-alanine-D-glutamate-meso-2,6-diaminoheptanedioate-D-alanine; L-alanyl-L-glutamate(1-); acetate; acetoacetate; acetaldehyde; N-acetyl-alpha-D-galactosamine; N-acetyl-alpha-D-galactosamine 1-phosphate(2-); N-acetyl-D-glucosamine; N-acetyl-alpha-D-glucosamine 1-phosphate(2-); N-acetyl-D-mannosamine; N-Acetylmuramate; N-acetyl-beta-neuraminate; 4-Amino-4-deoxy-L-arabinose modified core oligosaccharide lipid A; O-acetyl-L-serine; adenine; adenosine; cobamamide; silver(1+); agmatinium(2+); 2-oxoglutarate(2-); beta-alanine; D-alanine; L-alanine; D-alanyl-D-alanine zwitterion; aldehydo-D-allose; 1-(5-hydroxy-2-oxo-2,3-dihydroimidazol-4-yl)urea; adenosine 5'-monophosphate(2-); N-Acetyl-D-glucosamine(anhydrous)N-Acetylmuramic acid; aldehydo-L-arabinose; hydroquinone O-beta-D-glucopyranoside; aerobactinate(3-); Aerobactin; L-argininium(1+); L-ascorbic acid; L-asparagine; arsenite(3-); L-aspartate(1-); biotinate; butyrate; butane-1-sulfonate; cobinamide; cadmium(2+); L-cysteinylglycine zwitterion; choline; N,N'-diacetylchitobiose; citrate(3-); chloramphenicol; cytidine 5'-monophosphate(2-); Core oligosaccharide lipid A; Core oligosaccharide lipid A diphosphate; Coprogen; Coprogen unloaded (no Fe(III)); (R)-carnitine; (S)-carnitine; cytosine; copper(1+); hydrogen cyanide; cyanate; D-cysteine zwitterion; L-cysteine zwitterion; cytidine; 2'-deoxyadenosine; 2'-deoxyadenosine 5'-monophosphate(2-); decanoate; 2'-deoxycytosine 5'-monophosphate(2-); 2'-deoxycytidine; dodecanoate; 2'-deoxyguanosine 5'-monophosphate(2-); 2'-deoxyguanosine; dihydroxyacetone; 2'-deoxyinosine 5'-phosphate(2-); 2'-deoxyinosine; dimethyl sulfide; dimethyl sulfoxide; dopaminium(1+); doxorubicin; dTMP(2-); dUMP(2-); 2'-deoxyuridine; (enterobacterial common antigen)x4 core oligosaccharide lipid A; Phosphoethanolamine KDO(2)-lipid (A); enterobactin; ethanolaminium(1+); ethanesulfonate; ethanol; beta-D-fructofuranose 6-phosphate(2-); formaldehyde; Fe(III)dicitrate; Ferric 2,3-dihydroxybenzoylserine; Fe(III)hydroxamate; Fe(III)hydoxamate, unloaded; Ferrichrome; Ferrichrome minus Fe(III); Fe-enterobactin; Ferroxamine; Ferroxamine minus Fe(3); formate; beta-D-fructofuranose; fructosyllysine(1+); D-fructofuranuronate; alpha-L-fucose; fumarate(2-); Fusidic acid; D-glucopyranose 1-phosphate(2-); choline alfoscerate; glycerophosphatidylethanolamine; sn-glycero-3-phosphoglycerol(1-); 1-(sn-glycero-3-O-phosphonato)-1D-myo-inositol; sn-glycero-3-phosphoserine(1-); D-glucopyranose 6-phosphate(2-); alpha-D-galactose; beta-D-galactose; alpha-D-galactose 1-phosphate(2-); galactarate(2-); D-galactonate; L-galactonate; galactitol; aldehydo-D-galacturonate; 2-ammonio-2-deoxy-D-glucopyranose; alpha-D-glucosamine 6-phosphate(1-); 4-(trimethylammonio)butanoate; GDP(3-); D-gluconate; D-glucarate(2-); D-glucopyranuronate.
Boundary reactions, extracellular, leaves the system: 1-phosphonato-alpha-D-glucuronate(3-); L-glutamine; L-glutamate(1-); glycine; D-glyceraldehyde; glycine betaine; glycerol; D-glycerate; glycerol 2-phosphate(2-); sn-glycerol 3-phosphate(2-); glycolate; guanosine 5'-monophosphate(2-); guanosine; glutathione disulfide(2-); glutathionate(1-); GTP(4-); guanine; dihydrogen; hydrogen peroxide; hydrogen sulfide; Hepta-acylated core oligosaccharide lipid A (E. coli); Hepta-acylated KDO(2)-lipid (A); hexadecanoate; palmitoleate; mercury(2+); L-histidine zwitterion; L-homoserine; hexanoate; hypoxanthine; L-idonate; L-isoleucine zwitterion; IMP(2-); 3H-indole; myo-inositol; inosine; isethionate; (KDO)2-lipid IVA(6-); (R)-lactate; (S)-lactate; lactose; L-leucine zwitterion; (Kdo)2-lipid A(6-) (E. coli); Cold adapted KDO(2)-lipid (A); (R)-lipoic acid; L-lysinium(1+); L-lyxopyranose; (R)-malate(2-); (S)-malate(2-); maltose; Maltohexaose; Maltopentaose; Maltotriose; Maltotetraose; D-mannopyranose; alpha-D-mannose 6-phosphate(2-); 2-(alpha-D-mannosyl)-D-glycerate; melibiose; methanol; D-Methionine; L-methionine; L-methionine (R)-S-oxide; L-methionine (S)-S-oxide; minocycline zwitterion; myo-inositol hexakisphosphate(12-); S-methyl-L-methionine; D-mannitol; methanesulfonate; dinitrogen oxide; nicotinate; NMN(-); nitric oxide; nitrite; nitrate; novobiocin; (O16 antigen)x4 core oligosaccharide lipid A; superoxide; octadecanoate; oleate; octanoate; L-ornithinium(1+); orotate; phenylacetaldehyde; 2-phenylethanaminium; L-phenylalanine zwitterion; ferroheme b(2-); (R)-pantothenate; propionate; propanal; 3-phenylpropionate; hydrogenphosphite; L-proline; L-prolinylglycine zwitterion; psicosyllysine(1+); O-phosphonato-L-serine(2-); 1,4-butanediammonium; pyridoxaminium(1+); pyridoxal; pyridoxine; pyruvate; (-)-quinic acid; D-ribofuranose 5-phosphate(2-); rifampicin; D-ribofuranose; L-rhamnopyranose; D-glucitol; D-serine; L-serine; shikimate; sulfur dioxide; sulfite; spermidine(3+); succinate(2-); sucrose; sulfonatoacetate; D-tartrate(2-); L-tartrate(2-); taurine; thiocyanate; thiamine(1+); L-threonine zwitterion; O-phosphonato-L-threonine(2-); thymine; thymidine; trimethylammonium; trimethylamine N-oxide; alpha,alpha-trehalose; L-tryptophan zwitterion; Thiosulfate; tetradecanoate; myristoleate; tetracycline zwitterion; tyraminium; L-tyrosine; O(4)-phosphonatotyrosine(2-); UDP-N-acetyl-alpha-D-glucosamine(2-); UDP-N-acetyl-alpha-D-galactosamine(2-); UDP-alpha-D-glucose(2-); UDP-alpha-D-galactose(2-); UDP-alpha-D-glucuronate(3-); uridine 5'-monophosphate(2-); uracil; carbamimidic acid; uridine; L-valine zwitterion; 7H-xanthine; 5'-xanthylate(2-); xanthosine; D-xylopyranose; L-xylulose.
Boundary reactions, extracellular, both ways: calcium(2+); cob(I)alamin(1-); chloride; carbon dioxide; cobalt(2+); copper(2+); iron(2+); iron(3+); D-glucopyranose; hydron; water; potassium(1+); magnesium(2+); manganese(2+); molybdate; sodium(1+); ammonium; nickel(2+); dioxygen; hydrogenphosphate; selenate; selenite(2-); sulfate; tungstate; zinc(2+).